Achromobacter xylosoxidans GCA_001299415.1 (cristalzucsd/Achromobacter_xylosoxidans): genome-scale metabolic model of Achromobacter xylosoxidans
File GCA_001299415.mat in the GitHub repository cristalzucsd/Achromobacter_xylosoxidans.

The model has 2112 reactions, 1765 metabolites and 1170 genes. Metabolites by compartment: cytoplasm 1012, periplasm 391, extracellular 362.
The model file names no subsystems; reactions are grouped by the subsystem or pathway that their identifiers have in BiGG, VMH, KEGG or MetaCyc, so a group may be only a fragment of its pathway.

Subsystems (reactions, genes):
- Exchange and demand reactions: 356, 0
- Transport, Inner Membrane: 253, 212
- Cofactor and Prosthetic Group Biosynthesis: 188, 155
- Alternate Carbon Metabolism: 170, 153
- Glycerophospholipid metabolism: 159, 31
- Nucleotide Salvage Pathway: 125, 56
- Cell Envelope Biosynthesis: 113, 66
- Transport, Outer Membrane Porin: 92, 38
- Inorganic Ion Transport and Metabolism: 78, 57
- Membrane Lipid Metabolism: 43, 40
- Lipopolysaccharide Biosynthesis / Recycling: 41, 34
- Transport: 40, 3
- Arginine and proline metabolism: 35, 32
- Murein Recycling: 32, 24
- Oxidative Phosphorylation: 28, 69
- Purine and Pyrimidine Biosynthesis: 27, 22
- Transport, Outer Membrane: 27, 13
- Tyrosine, Tryptophan, and Phenylalanine Metabolism: 22, 40
- Glycolysis / Gluconeogenesis: 19, 24
- Threonine and Lysine Metabolism: 19, 23
- Reactions with no subsystem: 19, 9
- Glycine and Serine Metabolism: 18, 31
- Methionine Metabolism: 17, 19
- Valine, leucine, and isoleucine metabolism: 16, 21
- Nitrogen metabolism: 16, 17
- Histidine metabolism: 14, 17
- Murein Biosynthesis: 14, 11
- Cysteine Metabolism: 13, 32
- Citric Acid Cycle: 11, 23
- Pentose phosphate pathway: 11, 11
- Pyruvate metabolism: 10, 13
- Alanine and Aspartate Metabolism: 9, 8
- Anaplerotic Reactions: 8, 11
- Folate Metabolism: 8, 18
- Metabolite Repair: 8, 2
- Methylglyoxal Metabolism: 6, 8
- Glutamate metabolism: 6, 12
- Intracellular demand: 6, 0
- Glyoxylate Metabolism: 5, 5
- Tyrosine metabolism: 4, 4
- Amino Acid Metabolism: 4, 0
- Valine, leucine and isoleucine degradation: 3, 7
- ROS Detoxification: 2, 6
- Alternate Carbon: 2, 1
- Biomass and maintenance functions: 2, 2
- Butanoate metabolism: 1, 2
- Nucleotides and nucleic acids: 1, 1
- Glycine, serine and threonine metabolism: 1, 1
- Alternate Carbon and Nitrogen source, Amines and Polyamines Metabolism: 1, 1
- Sulfite metabolism: 1, 2
- Other Amino Acid Metabolism: 1, 3
- Selenoamino acid metabolism: 1, 1
- Cofactor and Prosthetic Group Metabolism: 1, 7
- Iron uptake and metabolism: 1, 1
- Benzoate degradation: 1, 9
- Glutathione metabolism: 1, 1
- Terpenoid backbone biosynthesis: 1, 1
- Riboflavin metabolism: 1, 1

Biomass reaction E. coli biomass objective function (iML1515) - core - with 75.37 GAM estimate: 0.000714625 10-Formyltetrahydrofolate [cytoplasm] + 0.000714625 Pyridoxal 5'-phosphate [cytoplasm] + 0.000492846 Two disacharide linked murein units, tripeptide crosslinked tetrapeptide (A2pm->D-ala) (middle of chain) [periplasm] + 0.192098 L-Threonine [cytoplasm] + 0.000714625 Reduced glutathione [cytoplasm] + 0.000714625 Thiamine diphosphate [cytoplasm] + 0.000255337 Nickel [cytoplasm] + 0.000546247 Manganese [cytoplasm] + 2.24322e-05 Molybdopterin guanine dinucleotide [cytoplasm] + 0.000714625 Siroheme [cytoplasm] + 0.279582 L-Serine [cytoplasm] + 0.176177 CTP [cytoplasm] + 0.000894083 Acetyl-CoA [cytoplasm] + 0.237993 L-Arginine [cytoplasm] + 0.315858 L-Aspartate [cytoplasm] + 0.00109567 Two linked disacharide tripeptide murein units (uncrosslinked, middle of chain) [periplasm] + 0.000714625 5-Methyltetrahydrofolate [cytoplasm] + 0.00586762 Nicotinamide adenine dinucleotide [cytoplasm] + 0.00685773 Magnesium [cytoplasm] + 0.438244 L-Methionine [cytoplasm] + 0.010287 Ammonium [cytoplasm] + 0.000714625 Chorismate [cytoplasm] + 0.000269566 Zinc [cytoplasm] + 0.000714625 Ubiquinol-8 [cytoplasm] + 0.550902 L-Tyrosine [cytoplasm] + 0.0116256 L-Cysteine [cytoplasm] + 0.000714625 S-Adenosyl-L-methionine [cytoplasm] + 0.280834 L-Tryptophan [cytoplasm] + 0.111063 L-Lysine [cytoplasm] + 75.4606 ATP [cytoplasm] + 0.000714625 5,6,7,8-Tetrahydrofolate [cytoplasm] + 0.0197853 DTTP [cytoplasm] + 0.126409 Phosphatidylethanolamine (dihexadecanoyl, n-C16:0) [periplasm] + 0.0303372 Phosphatidylglycerol (dihexadecanoyl, n-C16:0) [periplasm] + 0.302691 Glycogen [cytoplasm] + 0.0417704 DCTP [cytoplasm] + 0.00842653 Cardiolipin (tetrahexadecanoyl, n-C16:0) [periplasm] + 0.000282021 Cardiolipin (tetraoctadec-11-enoyl, n-C18:1) [periplasm] + 0.00423127 Phosphatidylethanolamine (dioctadec-11-enoyl, n-C18:1) [periplasm] + 1.97629e-05 Co2+ [cytoplasm] + 0.0834495 UTP [cytoplasm] + 0.154303 Potassium [cytoplasm] + 0.00530832 Fe2+ [cytoplasm] + 0.0197611 DATP [cytoplasm] + 0.00143246 Nicotinamide adenine dinucleotide phosphate [cytoplasm] + 0.169985 L-Glutamate [cytoplasm] + 0.385286 L-Isoleucine [cytoplasm] + 0.000714625 Heme O [cytoplasm] + 0.00438347 Two linked disacharide tetrapeptide murein units (uncrosslinked, middle of chain) [periplasm] + 0.0839953 L-Glutamine [cytoplasm] + 0.00101551 Phosphatidylglycerol (dioctadec-11-enoyl, n-C18:1) [periplasm] + 0.00617235 Iron (Fe3+) [cytoplasm] + 2.24322e-05 Molybdopterin cytosine dinucleotide [cytoplasm] + 0.166992 L-Alanine [cytoplasm] + 0.537977 L-Phenylalanine [cytoplasm] + 0.000714625 5,10-Methylenetetrahydrofolate [cytoplasm] + 0.000560476 Copper [cytoplasm] + 0.000176253 Undecaprenyl diphosphate [cytoplasm] + 0.0152015 KDO(2)-lipid IV(A) [extracellular] + 70.457 H2O [cytoplasm] + 0.00411464 Calcium [cytoplasm] + 0.0813022 Glycine [cytoplasm] + 9.93425e-05 Malonyl CoA [cytoplasm] + 0.00443805 Two disacharide linked murein units, tetrapeptide corsslinked tetrapeptide (A2pm->D-ala) (middle of chain) [periplasm] + 0.00411464 Chloride [cytoplasm] + 0.00802618 Phosphatidylethanolamine (dihexadec-9enoyl, n-C16:1) [periplasm] + 0.00822014 L-Histidine [cytoplasm] + 2.05534e-05 [2Fe-2S] iron-sulfur cluster [cytoplasm] + 0.000714625 Riboflavin [cytoplasm] + 0.00192628 Phosphatidylglycerol (dihexadec-9-enoyl, n-C16:1) [periplasm] + 0.00342926 Sulfate [cytoplasm] + 0.106617 Putrescine [cytoplasm] + 0.17603 GTP [cytoplasm] + 6.4092e-06 Biotin [cytoplasm] + 0.000714625 Protoheme [cytoplasm] + 0.00107354 Nicotinamide adenine dinucleotide phosphate - reduced [cytoplasm] + 0.241178 L-Valine [cytoplasm] + 0.319096 L-Proline [cytoplasm] + 5.53361e-06 Molybdate [cytoplasm] + 0.000205534 [4Fe-4S] iron-sulfur cluster [cytoplasm] + 0.000144207 Nicotinamide adenine dinucleotide - reduced [cytoplasm] + 0.00184585 Coenzyme A [cytoplasm] + 0.192098 L-Asparagine [cytoplasm] + 0.315858 L-Leucine [cytoplasm] + 0.00054824 Three disacharide linked murein units (tetrapeptide crosslinked tetrapeptide (A2pm->D-ala) & tetrapeptide corsslinked tetrapeptide (A2pm->D-ala)) (middle of chain) [periplasm] + 0.0417354 DGTP [cytoplasm] + 0.000714625 Flavin adenine dinucleotide oxidized [cytoplasm] + 0.000314051 Succinyl-CoA [cytoplasm] + 0.000535079 Cardiolipin (tetrahexadec-9-enoyl, n-C16:1) [periplasm] => 75.3772 H+ [cytoplasm] + 75.3772 ADP [cytoplasm] + 75.3741 Phosphate [cytoplasm] + 0.642056 Diphosphate [cytoplasm]

Biomass reaction E. coli biomass objective function (iML1515) - WT - with 75.37 GAM estimate: 0.000223 10-Formyltetrahydrofolate [cytoplasm] + 0.000223 Pyridoxal 5'-phosphate [cytoplasm] + 0.000605 Two disacharide linked murein units, tripeptide crosslinked tetrapeptide (A2pm->D-ala) (middle of chain) [periplasm] + 0.246506 L-Threonine [cytoplasm] + 0.000223 Adenosylcobalamin [cytoplasm] + 0.000223 Reduced glutathione [cytoplasm] + 0.000223 Thiamine diphosphate [cytoplasm] + 0.000307 Nickel [cytoplasm] + 0.000658 Manganese [cytoplasm] + 7e-06 Molybdopterin guanine dinucleotide [cytoplasm] + 0.000223 Siroheme [cytoplasm] + 0.209684 L-Serine [cytoplasm] + 0.129799 CTP [cytoplasm] + 0.000279 Acetyl-CoA [cytoplasm] + 0.28742 L-Arginine [cytoplasm] + 0.234232 L-Aspartate [cytoplasm] + 0.001345 Two linked disacharide tripeptide murein units (uncrosslinked, middle of chain) [periplasm] + 0.000223 5-Methyltetrahydrofolate [cytoplasm] + 0.001787 Nicotinamide adenine dinucleotide [cytoplasm] + 0.008253 Magnesium [cytoplasm] + 0.149336 L-Methionine [cytoplasm] + 0.012379 Ammonium [cytoplasm] + 0.000223 Chorismate [cytoplasm] + 0.000324 Zinc [cytoplasm] + 0.000223 Ubiquinol-8 [cytoplasm] + 0.133993 L-Tyrosine [cytoplasm] + 0.088988 L-Cysteine [cytoplasm] + 0.000223 S-Adenosyl-L-methionine [cytoplasm] + 0.055234 L-Tryptophan [cytoplasm] + 0.333448 L-Lysine [cytoplasm] + 75.5522 ATP [cytoplasm] + 0.000223 5,6,7,8-Tetrahydrofolate [cytoplasm] + 0.024805 DTTP [cytoplasm] + 0.044164 Phosphatidylethanolamine (dihexadecanoyl, n-C16:0) [periplasm] + 0.010599 Phosphatidylglycerol (dihexadecanoyl, n-C16:0) [periplasm] + 0.154187 Glycogen [cytoplasm] + 0.025612 DCTP [cytoplasm] + 0.002944 Cardiolipin (tetrahexadecanoyl, n-C16:0) [periplasm] + 0.00118 Cardiolipin (tetraoctadec-11-enoyl, n-C18:1) [periplasm] + 0.008151 Core oligosaccharide lipid A [extracellular] + 0.017704 Phosphatidylethanolamine (dioctadec-11-enoyl, n-C18:1) [periplasm] + 2.4e-05 Co2+ [cytoplasm] + 0.140101 UTP [cytoplasm] + 0.18569 Potassium [cytoplasm] + 0.006388 Fe2+ [cytoplasm] + 0.024805 DATP [cytoplasm] + 0.000112 Nicotinamide adenine dinucleotide phosphate [cytoplasm] + 0.255712 L-Glutamate [cytoplasm] + 0.006744 Spermidine [cytoplasm] + 0.282306 L-Isoleucine [cytoplasm] + 0.000223 Heme O [cytoplasm] + 0.005381 Two linked disacharide tetrapeptide murein units (uncrosslinked, middle of chain) [periplasm] + 0.255712 L-Glutamine [cytoplasm] + 0.004249 Phosphatidylglycerol (dioctadec-11-enoyl, n-C18:1) [periplasm] + 0.007428 Iron (Fe3+) [cytoplasm] + 7e-06 Molybdopterin cytosine dinucleotide [cytoplasm] + 0.499149 L-Alanine [cytoplasm] + 0.180021 L-Phenylalanine [cytoplasm] + 0.000223 5,10-Methylenetetrahydrofolate [cytoplasm] + 0.000223 2-Demethylmenaquinol 8 [cytoplasm] + 0.000674 Copper [cytoplasm] + 3e-06 Lipoate (protein bound) [cytoplasm] + 5.5e-05 Undecaprenyl diphosphate [cytoplasm] + 70.0288 H2O [cytoplasm] + 0.004952 Calcium [cytoplasm] + 0.595297 Glycine [cytoplasm] + 3.1e-05 Malonyl CoA [cytoplasm] + 0.005448 Two disacharide linked murein units, tetrapeptide corsslinked tetrapeptide (A2pm->D-ala) (middle of chain) [periplasm] + 0.000223 Menaquinol 8 [cytoplasm] + 0.004952 Chloride [cytoplasm] + 0.03435 Phosphatidylethanolamine (dihexadec-9enoyl, n-C16:1) [periplasm] + 0.092056 L-Histidine [cytoplasm] + 2.5e-05 [2Fe-2S] iron-sulfur cluster [cytoplasm] + 0.000223 Riboflavin [cytoplasm] + 0.008244 Phosphatidylglycerol (dihexadec-9-enoyl, n-C16:1) [periplasm] + 0.004126 Sulfate [cytoplasm] + 0.03327 Putrescine [cytoplasm] + 0.209121 GTP [cytoplasm] + 2e-06 Biotin [cytoplasm] + 0.000223 Protoheme [cytoplasm] + 0.000335 Nicotinamide adenine dinucleotide phosphate - reduced [cytoplasm] + 0.411184 L-Valine [cytoplasm] + 0.214798 L-Proline [cytoplasm] + 7e-06 Molybdate [cytoplasm] + 0.000248 [4Fe-4S] iron-sulfur cluster [cytoplasm] + 4.5e-05 Nicotinamide adenine dinucleotide - reduced [cytoplasm] + 0.000168 Coenzyme A [cytoplasm] + 0.234232 L-Asparagine [cytoplasm] + 0.437778 L-Leucine [cytoplasm] + 0.000223 Enterochelin [cytoplasm] + 0.000673 Three disacharide linked murein units (tetrapeptide crosslinked tetrapeptide (A2pm->D-ala) & tetrapeptide corsslinked tetrapeptide (A2pm->D-ala)) (middle of chain) [periplasm] + 0.025612 DGTP [cytoplasm] + 0.000223 Flavin adenine dinucleotide oxidized [cytoplasm] + 9.8e-05 Succinyl-CoA [cytoplasm] + 0.00229 Cardiolipin (tetrahexadec-9-enoyl, n-C16:1) [periplasm] => 75.3772 H+ [cytoplasm] + 75.3772 ADP [cytoplasm] + 75.3732 Phosphate [cytoplasm] + 0.749831 Diphosphate [cytoplasm]